AGORA2 Acinetobacter baumannii ABNIH22: Glycerophospholipid metabolism (part 1 of 2)
Organism: Acinetobacter baumannii ABNIH22
182 reactions and 24 genes.

1. 14-methyl-hexa-decanoyl-ACP[acyl-carrier-protein] transferase (AIHPDCOATA), EC 2.3.1.180
   14-methyl-hexa-decanoyl-ACP + CoA ⇌ acyl carrier protein + fa12coa,Anteiso-C17:0 CoA Anteisoheptadecanoyl-CoA  (cytosol)
   Genes: ABNIH22_RS34595 or ABNIH22_RS29735

2. 2-methylbutanoyl-CoA[acyl-carrier-protein] transferase (2MBCOATA), EC 2.3.1.180
   2-methylbutanoyl-CoA(4-) + acyl carrier protein ⇌ 2-methylbutanoyl-ACP,2-methylbutyryl-ACP + CoA  (cytosol)
   Genes: ABNIH22_RS34595 or ABNIH22_RS29735

3. 12-methyl-tetra-decanoyl-ACP[acyl-carrier-protein] transferase (AIPDCOATA), EC 2.3.1.180
   12-methyl-tetra-decanoyl-ACP + CoA ⇌ acyl carrier protein + fa4coa,Anteiso-C15:0 CoA Anteisopentadecanoyl-CoA  (cytosol)
   Genes: ABNIH22_RS34595 or ABNIH22_RS29735

4. 2-methylpropionyl-CoA[acyl-carrier-protein] transferase (IBCOATA), EC 2.3.1.180
   acyl carrier protein + isobutyryl-CoA(4-) ⇌ 2-methylpropionyl-ACP,isobutyryl-ACP + CoA  (cytosol)
   Genes: ABNIH22_RS34595 or ABNIH22_RS29735

5. 14-methyl-pentadecanoyl-ACP[acyl-carrier-protein] transferase (IHDCOATA), EC 2.3.1.180
   14-methyl-pentadecanoyl-ACP + CoA ⇌ acyl carrier protein + fa6coa,Iso-C16:0 CoA Isohexadecanoyl-CoA  (cytosol)
   Genes: ABNIH22_RS34595 or ABNIH22_RS29735

6. 15-methyl-hexa-decanoyl-ACP[acyl-carrier-protein] transferase (IHPDCOATA), EC 2.3.1.180
   15-methyl-hexa-decanoyl-ACP + CoA ⇌ acyl carrier protein + fa11coa, Iso-C17:0 CoA Isoheptadecanoyl-CoA  (cytosol)
   Genes: ABNIH22_RS29735 or ABNIH22_RS34595

7. 13-methyl-tetra-decanoyl-ACP[acyl-carrier-protein] transferase (IPDCOATA), EC 2.3.1.180
   13-methyl-tetra-decanoyl-ACP + CoA ⇌ acyl carrier protein + fa3coa,Iso-C15:0 CoA Isopentadecanoyl-CoA  (cytosol)
   Genes: ABNIH22_RS29735 or ABNIH22_RS34595

8. 12-methyl-tridecanoyl-ACP[acyl-carrier-protein] transferase (ITDCOATA), EC 2.3.1.180
   12-methyl-tridecanoyl-ACP + CoA ⇌ acyl carrier protein + fa1coa,Iso-C14:0 CoA Isotetradecanoyl-CoA  (cytosol)
   Genes: ABNIH22_RS34595 or ABNIH22_RS29735

9. 3-methylbutanoyl-CoA[acyl-carrier-protein] transferase (IVCOATA), EC 2.3.1.180
   acyl carrier protein + Isovaleryl-CoA ⇌ 3-methylbutanoyl-ACP,isovaleryl-ACP + CoA  (cytosol)
   Genes: ABNIH22_RS29735 or ABNIH22_RS34595

10. hexadecanoyl-ACP[acyl-carrier-protein] transferase (PMTCOATA), EC 2.3.1.180
   CoA + Palmitoyl-ACP (n-C16:0ACP) ⇌ acyl carrier protein + Palmitoyl-CoA (n-C16:0CoA)  (cytosol)
   Genes: ABNIH22_RS34595 or ABNIH22_RS29735

11. stearyl-ACP[acyl-carrier-protein] transferase (STCOATA), EC 2.3.1.180
   CoA + Octadecanoyl-ACP (n-C18:0ACP) ⇌ acyl carrier protein + Stearoyl-CoA (n-C18:0CoA)  (cytosol)
   Genes: ABNIH22_RS29735 or ABNIH22_RS34595

12. tetradecanoyl-ACP[acyl-carrier-protein] transferase (TDCOATA), EC 2.3.1.180
   CoA + Myristoyl-ACP (n-C14:0ACP) ⇌ acyl carrier protein + Tetradecanoyl-CoA (n-C14:0CoA)  (cytosol)
   Genes: ABNIH22_RS29735 or ABNIH22_RS34595

13. myristoyl-1-acylglycerol-3-phosphate O-acyltransferase (ACOAAGPAT140), EC 2.3.1.51
   1-tetradecanoyl-sn-glycerol 3-phosphate + Tetradecanoyl-CoA (n-C14:0CoA) → CoA + 1,2-ditetradecanoyl-sn-glycerol 3-phosphate  (cytosol)
   Genes: ABNIH22_RS33500 or ABNIH22_RS35080

14. CDP-diacylglycerol synthetase (n-C14:0) (DASYN140), EC 2.7.7.41
   CTP + H+ + 1,2-ditetradecanoyl-sn-glycerol 3-phosphate → CDP-1,2-ditetradecanoylglycerol + Diphosphate  (cytosol)
   Genes: ABNIH22_RS34270

15. Phosphatidylglycerol synthase (n-C14:0) (PGSA140), EC 2.7.8.5
   CDP-1,2-ditetradecanoylglycerol + Glycerol 3-phosphate → CMP + H+ + Phosphatidylglycerophosphate (ditetradecanoyl, n-C14:0)  (cytosol)
   Genes: ABNIH22_RS23580

16. phosphatidylglycerol phosphate phosphatase (n-C14:0) (PGPP140), EC 3.1.3.27
   H2O + Phosphatidylglycerophosphate (ditetradecanoyl, n-C14:0) → Phosphatidylglycerol (ditetradecanoyl, n-C14:0) + phosphate  (cytosol)
   Genes: ABNIH22_RS23060

17. myristoyl-cardiolipin synthase (CLPNS140), EC 2.7.8.-
   2 Phosphatidylglycerol (ditetradecanoyl, n-C14:0) ⇌ cardiolipin (tetratetradecanoyl, n-C14:0) + Glycerol  (cytosol)
   Genes: ABNIH22_RS35075 or ABNIH22_RS39010

18. palmitoyl-cardiolipin synthase (CLPNS160), EC 2.7.8.-
   2 Phosphatidylglycerol (dihexadecanoyl, n-C16:0) ⇌ cardiolipin (tetrahexadecanoyl, n-C16:0) + Glycerol  (cytosol)
   Genes: ABNIH22_RS35075 or ABNIH22_RS39010

19. stearoyl-cardiolipin synthase (CLPNS180), EC 2.7.8.-
   2 Phosphatidylglycerol (dioctadecanoyl, n-C18:0) ⇌ cardiolipin (tetraoctadecanoyl, n-C18:0) + Glycerol  (cytosol)
   Genes: ABNIH22_RS35075 or ABNIH22_RS39010

20. anteisopentadecanoyl-cardiolipin synthase (CLPNSAI15), EC 2.7.8.-
   2 Phosphatidylglycerol (12-methyl-tetradecanoyl, anteiso-C15) ⇌ cardiolipin (12-methyl-tetradecanoyl, anteiso-C15) + Glycerol  (cytosol)
   Genes: ABNIH22_RS35075 or ABNIH22_RS39010

21. anteisoheptadecanoyl-cardiolipin synthase (CLPNSAI17), EC 2.7.8.-
   2 Phosphatidylglycerol (14-methyl-hexadecanoyl, anteiso-C17) ⇌ cardiolipin (14-methyl-hexadecanoyl, anteiso-C17) + Glycerol  (cytosol)
   Genes: ABNIH22_RS35075 or ABNIH22_RS39010

22. isotetradecanoyl-cardiolipin synthase (CLPNSI14), EC 2.7.8.-
   2 Phosphatidylglycerol (12-methyltridecanoyl, iso-C14) ⇌ cardiolipin (12-methyl-tridecanoyl, iso-C14) + Glycerol  (cytosol)
   Genes: ABNIH22_RS39010 or ABNIH22_RS35075

23. isopentadecanoyl-cardiolipin synthase (CLPNSI15), EC 2.7.8.-
   2 Phosphatidylglycerol (13-methyltetradecanoyl, iso-C15) ⇌ cardiolipin (13-methyl-tetradecanoyl, iso-C15) + Glycerol  (cytosol)
   Genes: ABNIH22_RS35075 or ABNIH22_RS39010

24. isohexadecanoyl-cardiolipin synthase (CLPNSI16), EC 2.7.8.-
   2 Phosphatidylglycerol (14-methylpentadecanoyl, iso-C16) ⇌ cardiolipin (14-methyl-pentadecanoyl, iso-C16) + Glycerol  (cytosol)
   Genes: ABNIH22_RS39010 or ABNIH22_RS35075

25. isoheptadecanoyl-cardiolipin synthase (CLPNSI17), EC 2.7.8.-
   2 Phosphatidylglycerol (15-methyl-hexadecanoyl, iso-C17) ⇌ cardiolipin (15-methyl-hexadecanoyl, iso-C17) + Glycerol  (cytosol)
   Genes: ABNIH22_RS39010 or ABNIH22_RS35075

26. Glycerol Kinase (GLYK), EC 2.7.1.30
   ATP + Glycerol → ADP + Glycerol 3-phosphate + H+  (cytosol)
   Genes: ABNIH22_RS30245

27. glycerol-3-phosphate acyltransferase (C12:0) (G3PAT120), EC 2.3.1.15
   Dodecanoyl-ACP (n-C12:0ACP) + Glycerol 3-phosphate → 1-acyl-sn-glycerol 3-phosphate(2-) + acyl carrier protein  (cytosol)
   Genes: ABNIH22_RS21730

28. 1-tetradecanoyl-sn-glycerol 3-phosphate O-acyltransferase (n-C12:0) (AGPAT120), EC 2.3.1.51
   1-acyl-sn-glycerol 3-phosphate(2-) + Dodecanoyl-ACP (n-C12:0ACP) → acyl carrier protein + 1,2-didodecanoyl-sn-glycerol 3-phosphate  (cytosol)
   Genes: ABNIH22_RS35080 or ABNIH22_RS33500

29. CDP-diacylglycerol synthetase (n-C12:0) (DASYN120), EC 2.7.7.41
   CTP + H+ + 1,2-didodecanoyl-sn-glycerol 3-phosphate → CDP-1,2-didodecanoylglycerol + Diphosphate  (cytosol)
   Genes: ABNIH22_RS34270

30. Phosphatidylglycerol synthase (n-C12:0) (PGSA120), EC 2.7.8.5
   CDP-1,2-didodecanoylglycerol + Glycerol 3-phosphate → CMP + H+ + Phosphatidylglycerophosphate (didodecanoyl, n-C12:0)  (cytosol)
   Genes: ABNIH22_RS23580

31. phosphatidylglycerol phosphate phosphatase (n-C14:0) (PGPP120), EC 3.1.3.27
   H2O + Phosphatidylglycerophosphate (didodecanoyl, n-C12:0) → Phosphatidylglycerol (didodecanoyl, n-C12:0) + phosphate  (cytosol)
   Genes: ABNIH22_RS23060

32. Phosphatidylserine syntase (n-C12:0) (PSSA120), EC 2.7.8.8
   CDP-1,2-didodecanoylglycerol + L-serine → CMP + H+ + phosphatidylserine (didodecanoyl, n-C12:0)  (cytosol)
   Genes: ABNIH22_RS38810

33. Phosphatidylserine decarboxylase (n-C12:0) (PSD120), EC 4.1.1.65
   H+ + phosphatidylserine (didodecanoyl, n-C12:0) → CO2 + phosphatidylethanolamine (didodecanoyl, n-C12:0)  (cytosol)
   Genes: ABNIH22_RS23120

34. Lysophospholipase L1 (2-acylglycerophosphotidate, n-C12:0) (LPLIPAL1A120), EC 3.1.1.5
   1-acyl-sn-glycerol 3-phosphate(2-) + H2O → laurate + Glycerol 3-phosphate + H+  (cytosol)
   Genes: ABNIH22_RS27685 or ABNIH22_RS35575 or ABNIH22_RS26140 or ABNIH22_RS31050

35. glycerol-3-phosphate acyltransferase (C14:0) (G3PAT140), EC 2.3.1.15
   Glycerol 3-phosphate + Myristoyl-ACP (n-C14:0ACP) → 1-tetradecanoyl-sn-glycerol 3-phosphate + acyl carrier protein  (cytosol)
   Genes: ABNIH22_RS21730

36. 1-tetradecanoyl-sn-glycerol 3-phosphate O-acyltransferase (n-C14:0) (AGPAT140), EC 2.3.1.51
   1-tetradecanoyl-sn-glycerol 3-phosphate + Myristoyl-ACP (n-C14:0ACP) → acyl carrier protein + 1,2-ditetradecanoyl-sn-glycerol 3-phosphate  (cytosol)
   Genes: ABNIH22_RS35080 or ABNIH22_RS33500

37. Lysophospholipase L1 (2-acylglycerophosphotidate, n-C14:0) (LPLIPAL1A140), EC 3.1.1.5
   1-tetradecanoyl-sn-glycerol 3-phosphate + H2O → Glycerol 3-phosphate + H+ + tetradecanoate (n-C14:0)  (cytosol)
   Genes: ABNIH22_RS27685 or ABNIH22_RS35575 or ABNIH22_RS26140 or ABNIH22_RS31050

38. glycerol-3-phosphate acyltransferase (C14:1) (G3PAT141), EC 2.3.1.15
   Glycerol 3-phosphate + cis-tetradec-7-enoyl-[acyl-carrier protein] (n-C14:1) → 1-tetradec-7-enoyl-sn-glycerol 3-phosphate + acyl carrier protein  (cytosol)
   Genes: ABNIH22_RS21730

39. 1-tetradec-7-enoyl-sn-glycerol 3-phosphate O-acyltransferase (n-C14:1) (AGPAT141), EC 2.3.1.51
   1-tetradec-7-enoyl-sn-glycerol 3-phosphate + cis-tetradec-7-enoyl-[acyl-carrier protein] (n-C14:1) → acyl carrier protein + 1,2-ditetradec-7-enoyl-sn-glycerol 3-phosphate  (cytosol)
   Genes: ABNIH22_RS35080 or ABNIH22_RS33500

40. CDP-diacylglycerol synthetase (n-C14:1) (DASYN141), EC 2.7.7.41
   CTP + H+ + 1,2-ditetradec-7-enoyl-sn-glycerol 3-phosphate → CDP-1,2-ditetradec-7-enoylglycerol + Diphosphate  (cytosol)
   Genes: ABNIH22_RS34270

41. Phosphatidylglycerol synthase (n-C14:1) (PGSA141), EC 2.7.8.5
   CDP-1,2-ditetradec-7-enoylglycerol + Glycerol 3-phosphate → CMP + H+ + Phosphatidylglycerophosphate (ditetradec-7-enoyl, n-C14:1)  (cytosol)
   Genes: ABNIH22_RS23580

42. phosphatidylglycerol phosphate phosphatase (n-C14:1) (PGPP141), EC 3.1.3.27
   H2O + Phosphatidylglycerophosphate (ditetradec-7-enoyl, n-C14:1) → Phosphatidylglycerol (ditetradec-7-enoyl, n-C14:1) + phosphate  (cytosol)
   Genes: ABNIH22_RS23060

43. Phosphatidylserine syntase (n-C14:1) (PSSA141), EC 2.7.8.8
   CDP-1,2-ditetradec-7-enoylglycerol + L-serine → CMP + H+ + phosphatidylserine (ditetradec-7-enoyl, n-C14:1)  (cytosol)
   Genes: ABNIH22_RS38810

44. Phosphatidylserine decarboxylase (n-C14:1) (PSD141), EC 4.1.1.65
   H+ + phosphatidylserine (ditetradec-7-enoyl, n-C14:1) → CO2 + phosphatidylethanolamine (ditetradec-7-enoyl, n-C14:1)  (cytosol)
   Genes: ABNIH22_RS23120

45. Lysophospholipase L1 (2-acylglycerophosphotidate, n-C14:1) (LPLIPAL1A141), EC 3.1.1.5
   1-tetradec-7-enoyl-sn-glycerol 3-phosphate + H2O → Glycerol 3-phosphate + H+ + tetradecenoate (n-C14:1)  (cytosol)
   Genes: ABNIH22_RS27685 or ABNIH22_RS35575 or ABNIH22_RS26140 or ABNIH22_RS31050

46. glycerol-3-phosphate acyltransferase (C16:0) (G3PAT160), EC 2.3.1.15
   Glycerol 3-phosphate + Palmitoyl-ACP (n-C16:0ACP) → 1-hexadecanoyl-sn-glycerol 3-phosphate + acyl carrier protein  (cytosol)
   Genes: ABNIH22_RS21730

47. palmitoyl-1-acylglycerol-3-phosphate O-acyltransferase (ACOAAGPAT160), EC 2.3.1.51
   1-hexadecanoyl-sn-glycerol 3-phosphate + Palmitoyl-CoA (n-C16:0CoA) → CoA + 1,2-dihexadecanoyl-sn-glycerol 3-phosphate  (cytosol)
   Genes: ABNIH22_RS33500 or ABNIH22_RS35080

48. CDP-diacylglycerol synthetase (n-C16:0) (DASYN160), EC 2.7.7.41
   CTP + H+ + 1,2-dihexadecanoyl-sn-glycerol 3-phosphate → CDP-1,2-dihexadecanoylglycerol + Diphosphate  (cytosol)
   Genes: ABNIH22_RS34270

49. Phosphatidylglycerol synthase (n-C16:0) (PGSA160), EC 2.7.8.5
   CDP-1,2-dihexadecanoylglycerol + Glycerol 3-phosphate → CMP + H+ + Phosphatidylglycerophosphate (dihexadecanoyl, n-C16:0)  (cytosol)
   Genes: ABNIH22_RS23580

50. phosphatidylglycerol phosphate phosphatase (n-C16:0) (PGPP160), EC 3.1.3.27
   H2O + Phosphatidylglycerophosphate (dihexadecanoyl, n-C16:0) → Phosphatidylglycerol (dihexadecanoyl, n-C16:0) + phosphate  (cytosol)
   Genes: ABNIH22_RS23060

51. Phosphatidylserine syntase (n-C16:0) (PSSA160), EC 2.7.8.8
   CDP-1,2-dihexadecanoylglycerol + L-serine → CMP + H+ + phosphatidylserine (dihexadecanoyl, n-C16:0)  (cytosol)
   Genes: ABNIH22_RS38810

52. Phosphatidylserine decarboxylase (n-C16:0) (PSD160), EC 4.1.1.65
   H+ + phosphatidylserine (dihexadecanoyl, n-C16:0) → CO2 + phosphatidylethanolamine (dihexadecanoyl, n-C16:0)  (cytosol)
   Genes: ABNIH22_RS23120

53. 1-hexadecanoyl-sn-glycerol 3-phosphate O-acyltransferase (n-C16:0) (AGPAT160), EC 2.3.1.51
   1-hexadecanoyl-sn-glycerol 3-phosphate + Palmitoyl-ACP (n-C16:0ACP) → acyl carrier protein + 1,2-dihexadecanoyl-sn-glycerol 3-phosphate  (cytosol)
   Genes: ABNIH22_RS33500 or ABNIH22_RS35080

54. Lysophospholipase L1 (2-acylglycerophosphotidate, n-C16:0) (LPLIPAL1A160), EC 3.1.1.5
   1-hexadecanoyl-sn-glycerol 3-phosphate + H2O → Glycerol 3-phosphate + H+ + Hexadecanoate (n-C16:0)  (cytosol)
   Genes: ABNIH22_RS27685 or ABNIH22_RS35575 or ABNIH22_RS31050 or ABNIH22_RS26140

55. glycerol-3-phosphate acyltransferase (C16:1) (G3PAT161), EC 2.3.1.15
   Glycerol 3-phosphate + cis-hexadec-9-enoyl-[acyl-carrier protein] (n-C16:1) → 1-hexadec-9-enoyl-sn-glycerol 3-phosphate + acyl carrier protein  (cytosol)
   Genes: ABNIH22_RS21730

56. 1-hexadec-7-enoyl-sn-glycerol 3-phosphate O-acyltransferase (n-C16:1) (AGPAT161), EC 2.3.1.51
   1-hexadec-9-enoyl-sn-glycerol 3-phosphate + cis-hexadec-9-enoyl-[acyl-carrier protein] (n-C16:1) → acyl carrier protein + 1,2-dihexadec-9-enoyl-sn-glycerol 3-phosphate  (cytosol)
   Genes: ABNIH22_RS33500 or ABNIH22_RS35080

57. CDP-diacylglycerol synthetase (n-C16:1) (DASYN161), EC 2.7.7.41
   CTP + H+ + 1,2-dihexadec-9-enoyl-sn-glycerol 3-phosphate → CDP-1,2-dihexadec-9-enoylglycerol + Diphosphate  (cytosol)
   Genes: ABNIH22_RS34270

58. Phosphatidylglycerol synthase (n-C16:1) (PGSA161), EC 2.7.8.5
   CDP-1,2-dihexadec-9-enoylglycerol + Glycerol 3-phosphate → CMP + H+ + Phosphatidylglycerophosphate (dihexadec-9-enoyl, n-C16:1)  (cytosol)
   Genes: ABNIH22_RS23580

59. phosphatidylglycerol phosphate phosphatase (n-C16:1) (PGPP161), EC 3.1.3.27
   H2O + Phosphatidylglycerophosphate (dihexadec-9-enoyl, n-C16:1) → Phosphatidylglycerol (dihexadec-9-enoyl, n-C16:1) + phosphate  (cytosol)
   Genes: ABNIH22_RS23060

60. Phosphatidylserine syntase (n-C16:1) (PSSA161), EC 2.7.8.8
   CDP-1,2-dihexadec-9-enoylglycerol + L-serine → CMP + H+ + phosphatidylserine (dihexadec-9-enoyl, n-C16:1)  (cytosol)
   Genes: ABNIH22_RS38810

61. Phosphatidylserine decarboxylase (n-C16:1) (PSD161), EC 4.1.1.65
   H+ + phosphatidylserine (dihexadec-9-enoyl, n-C16:1) → CO2 + phosphatidylethanolamine (dihexadec-9enoyl, n-C16:1)  (cytosol)
   Genes: ABNIH22_RS23120

62. Lysophospholipase L1 (2-acylglycerophosphotidate, n-C16:1) (LPLIPAL1A161), EC 3.1.1.5
   1-hexadec-9-enoyl-sn-glycerol 3-phosphate + H2O → Glycerol 3-phosphate + H+ + Hexadecenoate (n-C16:1)  (cytosol)
   Genes: ABNIH22_RS35575 or ABNIH22_RS27685 or ABNIH22_RS26140 or ABNIH22_RS31050

63. glycerol-3-phosphate acyltransferase (C18:0) (G3PAT180), EC 2.3.1.15
   Glycerol 3-phosphate + Octadecanoyl-ACP (n-C18:0ACP) → 1-octadecanoyl-sn-glycerol 3-phosphate + acyl carrier protein  (cytosol)
   Genes: ABNIH22_RS21730

64. stearoyl-1-acylglycerol-3-phosphate O-acyltransferase (ACOAAGPAT180), EC 2.3.1.51
   1-octadecanoyl-sn-glycerol 3-phosphate + Stearoyl-CoA (n-C18:0CoA) → CoA + 1,2-dioctadecanoyl-sn-glycerol 3-phosphate  (cytosol)
   Genes: ABNIH22_RS33500 or ABNIH22_RS35080

65. CDP-diacylglycerol synthetase (n-C18:0) (DASYN180), EC 2.7.7.41
   CTP + H+ + 1,2-dioctadecanoyl-sn-glycerol 3-phosphate → CDP-1,2-dioctadecanoylglycerol + Diphosphate  (cytosol)
   Genes: ABNIH22_RS34270

66. Phosphatidylglycerol synthase (n-C18:0) (PGSA180), EC 2.7.8.5
   CDP-1,2-dioctadecanoylglycerol + Glycerol 3-phosphate → CMP + H+ + Phosphatidylglycerophosphate (dioctadecanoyl, n-C18:0)  (cytosol)
   Genes: ABNIH22_RS23580

67. phosphatidylglycerol phosphate phosphatase (n-C18:0) (PGPP180), EC 3.1.3.27
   H2O + Phosphatidylglycerophosphate (dioctadecanoyl, n-C18:0) → Phosphatidylglycerol (dioctadecanoyl, n-C18:0) + phosphate  (cytosol)
   Genes: ABNIH22_RS23060

68. Phosphatidylserine syntase (n-C18:0) (PSSA180), EC 2.7.8.8
   CDP-1,2-dioctadecanoylglycerol + L-serine → CMP + H+ + phosphatidylserine (dioctadecanoyl, n-C18:0)  (cytosol)
   Genes: ABNIH22_RS38810

69. Phosphatidylserine decarboxylase (n-C18:0) (PSD180), EC 4.1.1.65
   H+ + phosphatidylserine (dioctadecanoyl, n-C18:0) → CO2 + phosphatidylethanolamine (dioctadecanoyl, n-C18:0)  (cytosol)
   Genes: ABNIH22_RS23120

70. 1-octadecanoyl-sn-glycerol 3-phosphate O-acyltransferase (n-C18:0) (AGPAT180), EC 2.3.1.51
   1-octadecanoyl-sn-glycerol 3-phosphate + Octadecanoyl-ACP (n-C18:0ACP) → acyl carrier protein + 1,2-dioctadecanoyl-sn-glycerol 3-phosphate  (cytosol)
   Genes: ABNIH22_RS35080 or ABNIH22_RS33500

71. Lysophospholipase L1 (2-acylglycerophosphotidate, n-C18:0) (LPLIPAL1A180), EC 3.1.1.5
   1-octadecanoyl-sn-glycerol 3-phosphate + H2O → Glycerol 3-phosphate + H+ + octadecanoate (n-C18:0)  (cytosol)
   Genes: ABNIH22_RS27685 or ABNIH22_RS35575 or ABNIH22_RS31050 or ABNIH22_RS26140

72. glycerol-3-phosphate acyltransferase (C18:1) (G3PAT181), EC 2.3.1.15
   Glycerol 3-phosphate + cis-octadec-11-enoyl-[acyl-carrier protein] (n-C18:1) → 1-octadec-11-enoyl-sn-glycerol 3-phosphate + acyl carrier protein  (cytosol)
   Genes: ABNIH22_RS21730

73. 1-octadec-7-enoyl-sn-glycerol 3-phosphate O-acyltransferase (n-C18:1) (AGPAT181), EC 2.3.1.51
   1-octadec-11-enoyl-sn-glycerol 3-phosphate + cis-octadec-11-enoyl-[acyl-carrier protein] (n-C18:1) → acyl carrier protein + 1,2-dioctadec-11-enoyl-sn-glycerol 3-phosphate  (cytosol)
   Genes: ABNIH22_RS35080 or ABNIH22_RS33500

74. CDP-diacylglycerol synthetase (n-C18:1) (DASYN181), EC 2.7.7.41
   CTP + H+ + 1,2-dioctadec-11-enoyl-sn-glycerol 3-phosphate → CDP-1,2-dioctadec-11-enoylglycerol + Diphosphate  (cytosol)
   Genes: ABNIH22_RS34270

75. Phosphatidylglycerol synthase (n-C18:1) (PGSA181), EC 2.7.8.5
   CDP-1,2-dioctadec-11-enoylglycerol + Glycerol 3-phosphate → CMP + H+ + Phosphatidylglycerophosphate (dioctadec-11-enoyl, n-C18:1)  (cytosol)
   Genes: ABNIH22_RS23580

76. phosphatidylglycerol phosphate phosphatase (n-C18:1) (PGPP181), EC 3.1.3.27
   H2O + Phosphatidylglycerophosphate (dioctadec-11-enoyl, n-C18:1) → Phosphatidylglycerol (dioctadec-11-enoyl, n-C18:1) + phosphate  (cytosol)
   Genes: ABNIH22_RS23060

77. Phosphatidylserine syntase (n-C18:1) (PSSA181), EC 2.7.8.8
   CDP-1,2-dioctadec-11-enoylglycerol + L-serine → CMP + H+ + phosphatidylserine (dioctadec-11-enoyl, n-C18:1)  (cytosol)
   Genes: ABNIH22_RS38810

78. Phosphatidylserine decarboxylase (n-C18:1) (PSD181), EC 4.1.1.65
   H+ + phosphatidylserine (dioctadec-11-enoyl, n-C18:1) → CO2 + phosphatidylethanolamine (dioctadec-11-enoyl, n-C18:1)  (cytosol)
   Genes: ABNIH22_RS23120

79. Lysophospholipase L1 (2-acylglycerophosphotidate, n-C18:1) (LPLIPAL1A181), EC 3.1.1.5
   1-octadec-11-enoyl-sn-glycerol 3-phosphate + H2O → Glycerol 3-phosphate + H+ + octadecenoate (n-C18:1)  (cytosol)
   Genes: ABNIH22_RS26140 or ABNIH22_RS31050 or ABNIH22_RS27685 or ABNIH22_RS35575

80. anteisopentadecanoyl-glycerol-3-phosphate O-acyltransferase (G3PATAI15), EC 2.3.1.15
   fa4coa,Anteiso-C15:0 CoA Anteisopentadecanoyl-CoA + Glycerol 3-phosphate + H+ → 1-anteisopentadecanoyl-sn-glycerol 3-phosphate (12-methyl-tetradecanoyl, anteiso-C15) + CoA  (cytosol)
   Genes: ABNIH22_RS21730

81. anteisopentadecanoyl-1-acylglycerol-3-phosphate O-acyltransferase (ACOAAGPATAI15), EC 2.3.1.51
   1-anteisopentadecanoyl-sn-glycerol 3-phosphate (12-methyl-tetradecanoyl, anteiso-C15) + fa4coa,Anteiso-C15:0 CoA Anteisopentadecanoyl-CoA → CoA + H+ + 1,2-dianteisopentadecanoyl-sn-glycerol 3-phosphate (12-methyl-tetradecanoyl, anteiso-C15)  (cytosol)
   Genes: ABNIH22_RS33500 or ABNIH22_RS35080

82. anteisopentadecanoyl-phosphatidate cytidylyltransferase (DASYNAI15), EC 2.7.7.41
   CTP + H+ + 1,2-dianteisopentadecanoyl-sn-glycerol 3-phosphate (12-methyl-tetradecanoyl, anteiso-C15) → CDP-1,2-dianteisopentadecanoylglycerol (12-methyl-tetradecanoyl, anteiso-C15) + Diphosphate  (cytosol)
   Genes: ABNIH22_RS34270

83. anteisopentadecanoyl-CDPdiacylglycerolsn-glycerol-3-phosphate 3-phosphatidyltransferase (PGSAAI15), EC 2.7.8.5
   CDP-1,2-dianteisopentadecanoylglycerol (12-methyl-tetradecanoyl, anteiso-C15) + Glycerol 3-phosphate → CMP + H+ + Phosphatidylglycerophosphate (12-methyl-tetradecanoyl, anteiso-C15)  (cytosol)
   Genes: ABNIH22_RS23580

84. anteisopentadecanoyl-Phosphatidylglycerophosphate phosphohydrolase (PGPPAI15), EC 3.1.3.27
   H2O + Phosphatidylglycerophosphate (12-methyl-tetradecanoyl, anteiso-C15) → Phosphatidylglycerol (12-methyl-tetradecanoyl, anteiso-C15) + phosphate  (cytosol)
   Genes: ABNIH22_RS23060

85. anteisopentadecanoyl-CDPdiacylglycerol-serine O-phosphatidyltransferase (PSSAAI15), EC 2.7.8.8
   CDP-1,2-dianteisopentadecanoylglycerol (12-methyl-tetradecanoyl, anteiso-C15) + L-serine → CMP + H+ + Phosphatidylserine (12-methyl-tetradecanoyl, anteiso-C15)  (cytosol)
   Genes: ABNIH22_RS38810

86. anteisopentadecanoyl-phosphatidylserine decarboxylase (PSDAI15), EC 4.1.1.65
   H+ + Phosphatidylserine (12-methyl-tetradecanoyl, anteiso-C15) → CO2 + Phosphatidylethanolamine (12-methyl-tetradecanoyl, anteiso-C15)  (cytosol)
   Genes: ABNIH22_RS23120

87. anteisoheptadecanoyl-glycerol-3-phosphate O-acyltransferase (G3PATAI17), EC 2.3.1.15
   fa12coa,Anteiso-C17:0 CoA Anteisoheptadecanoyl-CoA + Glycerol 3-phosphate → 1-anteisoheptadecanoyl-sn-glycerol 3-phosphate (14-methyl-hexadecanoyl, anteiso-C17) + CoA  (cytosol)
   Genes: ABNIH22_RS21730

88. anteisoheptadecanoyl-1-acylglycerol-3-phosphate O-acyltransferase (ACOAAGPATAI17), EC 2.3.1.51
   1-anteisoheptadecanoyl-sn-glycerol 3-phosphate (14-methyl-hexadecanoyl, anteiso-C17) + fa12coa,Anteiso-C17:0 CoA Anteisoheptadecanoyl-CoA → CoA + 1,2-dianteisoheptadecanoyl-sn-glycerol 3-phosphate (14-methyl-hexadecanoyl, anteiso-C17)  (cytosol)
   Genes: ABNIH22_RS35080 or ABNIH22_RS33500

89. anteisoheptadecanoyl-phosphatidate cytidylyltransferase (DASYNAI17), EC 2.7.7.41
   CTP + H+ + 1,2-dianteisoheptadecanoyl-sn-glycerol 3-phosphate (14-methyl-hexadecanoyl, anteiso-C17) → CDP-1,2-dianteisoheptadecanoylglycerol (14-methyl-hexadecanoyl, anteiso-C17) + Diphosphate  (cytosol)
   Genes: ABNIH22_RS34270

90. anteisoheptadecanoyl-CDPdiacylglycerolsn-glycerol-3-phosphate 3-phosphatidyltransferase (PGSAAI17), EC 2.7.8.5
   CDP-1,2-dianteisoheptadecanoylglycerol (14-methyl-hexadecanoyl, anteiso-C17) + Glycerol 3-phosphate → CMP + H+ + Phosphatidylglycerophosphate (14-methyl-hexadecanoyl, anteiso-C17)  (cytosol)
   Genes: ABNIH22_RS23580

91. anteisoheptadecanoyl-Phosphatidylglycerophosphate phosphohydrolase (PGPPAI17), EC 3.1.3.27
   H2O + Phosphatidylglycerophosphate (14-methyl-hexadecanoyl, anteiso-C17) → Phosphatidylglycerol (14-methyl-hexadecanoyl, anteiso-C17) + phosphate  (cytosol)
   Genes: ABNIH22_RS23060

92. anteisoheptadecanoyl-CDPdiacylglycerol-serine O-phosphatidyltransferase (PSSAAI17), EC 2.7.8.8
   CDP-1,2-dianteisoheptadecanoylglycerol (14-methyl-hexadecanoyl, anteiso-C17) + L-serine → CMP + H+ + Phosphatidylserine (14-methyl-hexadecanoyl, anteiso-C17)  (cytosol)
   Genes: ABNIH22_RS38810

93. anteisoheptadecanoyl-phosphatidylserine decarboxylase (PSDAI17), EC 4.1.1.65
   H+ + Phosphatidylserine (14-methyl-hexadecanoyl, anteiso-C17) → CO2 + Phosphatidylethanolamine (14-methyl-hexadecanoyl, anteiso-C17)  (cytosol)
   Genes: ABNIH22_RS23120

94. isotetradecanoyl-glycerol-3-phosphate O-acyltransferase (G3PATI14), EC 2.3.1.15
   Glycerol 3-phosphate + H+ + fa1coa,Iso-C14:0 CoA Isotetradecanoyl-CoA → 1-isotetradecanoyl-sn-glycerol 3-phosphate (12-methyl-tridecanoyl, iso-C14) + CoA  (cytosol)
   Genes: ABNIH22_RS21730

95. isotetradecanoyl-1-acylglycerol-3-phosphate O-acyltransferase (ACOAAGPATI14), EC 2.3.1.51
   1-isotetradecanoyl-sn-glycerol 3-phosphate (12-methyl-tridecanoyl, iso-C14) + fa1coa,Iso-C14:0 CoA Isotetradecanoyl-CoA → CoA + H+ + 1,2-diisotetradecanoyl-sn-glycerol 3-phosphate (12-methyl-tridecanoyl, iso-C14)  (cytosol)
   Genes: ABNIH22_RS35080 or ABNIH22_RS33500